purine deoxyribonucleosides degradation I in Streptococcus sp. oral taxon 071 str. 73H25AP
Subsystem of Generated by homology with MetaCyc database (JunGeng/Microbiota-D3), a genome-scale metabolic model of Streptococcus sp. oral taxon 071 str. 73H25AP. It holds 3 reactions and 2 genes.

reaction | equation | compartment | EC | gene rule | PMID
deoxyinosine phosphorylase | 2'-deoxyinosine + phosphate ⇌ 2-deoxy-alpha-D-ribose 1-phosphate + hypoxanthine | system | 2.4.2.1 | WP_000022077.1 or WP_000143362.1 | -
deoxyguanosine phosphorylase | 2'-deoxyguanosine + phosphate ⇌ 2-deoxy-alpha-D-ribose 1-phosphate + guanine | system | 2.4.2.1 | WP_000022077.1 or WP_000143362.1 | -
deoxyadenosine phosphorylase | 2'-deoxyadenosine + phosphate ⇌ adenine + 2-deoxy-alpha-D-ribose 1-phosphate | system | 2.4.2.1 | WP_000022077.1 | -